One subsystem of Model Exported from COBRA Toolbox (hongzhonglu/yeast_GEM_multi_omics_analysis), a genome-scale metabolic model of Saccharomyces cerevisiae S288C: 24 reactions and 25 genes.

1. alanyl-tRNA synthetase
   ATP + L-alanine + tRNA(Ala) => Ala-tRNA(Ala) + AMP + diphosphate  (cytoplasm)
   Genes: ALA1 [YOR335C]

2. arginyl-tRNA synthetase
   ATP + L-arginine + tRNA(Arg) => AMP + Arg-tRNA(Arg) + diphosphate  (cytoplasm)
   Genes: YDR341C

3. Asparaginyl-tRNA synthetase
   ATP + L-asparagine + tRNA(Asn) => AMP + Asn-tRNA(Asn) + diphosphate  (cytoplasm)
   Genes: DED81 [YHR019C]

4. Aspartyl-tRNA synthetase
   ATP + L-aspartate + tRNA(Asp) => AMP + Asp-tRNA(Asp) + diphosphate  (cytoplasm)
   Genes: DPS1 [YLL018C]

5. Aspartyl-tRNA synthetase
   ATP + L-aspartate + tRNA(Asp) => AMP + Asp-tRNA(Asp) + diphosphate  (cytoplasm)
   Genes: MSD1 [YPL104W]

6. cysteinyl-tRNA synthetase
   ATP + L-cysteine + tRNA(Cys) => AMP + Cys-tRNA(Cys) + diphosphate  (cytoplasm)
   Genes: CRS1 [YNL247W]

7. glutaminyl-tRNA synthetase
   ATP + L-glutamine + tRNA(Gln) => AMP + diphosphate + Gln-tRNA(Gln)  (cytoplasm)
   Genes: GLN4 [YOR168W]

8. glutamyl-tRNA synthetase
   ATP + L-glutamate + tRNA(Glu) => AMP + diphosphate + Glu-tRNA(Glu)  (cytoplasm)
   Genes: GUS1 [YGL245W]

9. glycyl-tRNA synthetase
   ATP + L-glycine + tRNA(Gly) => AMP + diphosphate + Gly-tRNA(Gly)  (cytoplasm)
   Genes: GRS1 [YBR121C] or GRS2 [YPR081C]

10. histidyl-tRNA synthetase
   ATP + L-histidine + tRNA(His) => AMP + diphosphate + His-tRNA(His)  (cytoplasm)
   Genes: HTS1 [YPR033C]

11. histidyl-tRNA synthetase
   ATP + L-histidine + tRNA(His) => AMP + diphosphate + His-tRNA(His)  (cytoplasm)
   Genes: HTS1 [YPR033C]

12. isoleucyl-tRNA synthetase
   ATP + L-isoleucine + tRNA(Ile) => AMP + diphosphate + Ile-tRNA(Ile)  (cytoplasm)
   Genes: ILS1 [YBL076C]

13. leucyl-tRNA synthetase
   ATP + L-leucine + tRNA(Leu) => AMP + diphosphate + Leu-tRNA(Leu)  (cytoplasm)
   Genes: CDC60 [YPL160W]

14. lysyl-tRNA synthetase
   ATP + L-lysine + tRNA(Lys) => AMP + diphosphate + Lys-tRNA(Lys)  (cytoplasm)
   Genes: KRS1 [YDR037W]

15. lysyl-tRNA synthetase
   ATP + L-lysine + tRNA(Lys) => AMP + diphosphate + Lys-tRNA(Lys)  (cytoplasm)
   Genes: MSK1 [YNL073W]

16. methionyl-tRNA synthetase
   ATP + L-methionine + tRNA(Met) => AMP + diphosphate + Met-tRNA(Met)  (cytoplasm)
   Genes: MES1 [YGR264C]

17. phenylalanyl-tRNA synthetase
   ATP + L-phenylalanine + tRNA(Phe) => AMP + diphosphate + Phe-tRNA(Phe)  (cytoplasm)
   Genes: FRS2 [YFL022C] and FRS1 [YLR060W]

18. prolyl-tRNA synthetase
   ATP + L-proline + tRNA(Pro) => AMP + diphosphate + Pro-tRNA(Pro)  (cytoplasm)
   Genes: YHR020W
   Note: model.S(601,719) curated (PR #222)

19. seryl-tRNA synthetase
   ATP + L-serine + tRNA(Ser) => AMP + diphosphate + Ser-tRNA(Ser)  (cytoplasm)
   Genes: SES1 [YDR023W] or DIA4 [YHR011W]

20. threonyl-tRNA synthetase
   ATP + L-threonine + tRNA(Thr) => AMP + diphosphate + Thr-tRNA(Thr)  (cytoplasm)
   Genes: THS1 [YIL078W]

21. tryptophanyl-tRNA synthetase
   ATP + L-tryptophan + tRNA(Trp) => AMP + diphosphate + Trp-tRNA(Trp)  (cytoplasm)
   Genes: WRS1 [YOL097C]

22. tyrosyl-tRNA synthetase
   ATP + L-tyrosine + tRNA(Tyr) => AMP + diphosphate + Tyr-tRNA(Tyr)  (cytoplasm)
   Genes: TYS1 [YGR185C]

23. valyl-tRNA synthetase
   ATP + L-valine + tRNA(Val) => AMP + diphosphate + Val-tRNA(Val)  (cytoplasm)
   Genes: VAS1 [YGR094W]

24. valyl-tRNA synthetase
   ATP + L-valine + tRNA(Val) => AMP + diphosphate + Val-tRNA(Val)  (cytoplasm)
   Genes: VAS1 [YGR094W]

Subsystem: tRNA metabolism